Metabolism of xenobiotics by cytochrome P450 in Kluyvera intermedia
Subsystem of 61648.5 (emmamglass/ProbioticsAndWomensHealth), a genome-scale metabolic model of Kluyvera intermedia. It holds 20 reactions and 32 genes.
The model file names no subsystems; reactions are grouped by the subsystem or pathway that their identifiers have in BiGG, VMH, KEGG or MetaCyc, so a group may be only a fragment of its pathway.
The model names genes by KEGG entries, such as bpe:BP0777. These are probably homologs, not this organism's own genes.

1. Trichloroethanol:NAD+ oxidoreductase, EC 1.1.1.1
   Chloral hydrate + NADH + H+ <-> Trichloroethanol + H2O + NAD  (cytosol)
   Genes: bpe:BP0777 or reh:H16_B1699 or hya:HY04AAS1_1631 or trb:HB776_05105 or abal:ABLAC_14750 or reh:H16_B0517 or bos:BSY19_2977 or kin:AB182_12720 or gym:GYMC10_3212 or kin:AB182_24755 or scl:sce0475 or bmyc:DJ92_1658 or spav:Spa2297_33335

2. glutathione-S-transferase, EC 2.5.1.18
   2,3-Epoxyaflatoxin B1 + GSH <-> Aflatoxin B1exo-8,9-epoxide-GSH  (cytosol)
   Genes: kin:AB182_06865 or app:CAP2UW1_3233 or palh:B1H58_06770 or mme:Marme_2978 or noh:G5V57_32405 or rei:IE4771_CH02449 or sjp:SJA_C1-19860 or rbd:ALSL_1589 or reh:H16_B0464 or kin:AB182_10595 or kin:AB182_16990 or kin:AB182_23320 or kin:AB182_16940 or thk:CCZ27_17720 or reh:H16_B0522 or noe:CLI64_17800 or mci:Mesci_2020 or hsi:BOX17_13615 or mrm:A7982_02346

3. 1,1-Dichloroethylene-Epoxide:Glutathione S-(Chloroepoxyethyl)Transferase [2-(S-Glutathionyl)Acetyl-Chloride-Forming], EC 2.5.1.18
   2,2-Dichlorooxirane + GSH <-> 2-(S-Glutathionyl)acetyl chloride + H+ + Cl-  (cytosol)
   Genes: kin:AB182_06865 or app:CAP2UW1_3233 or palh:B1H58_06770 or mme:Marme_2978 or noh:G5V57_32405 or rei:IE4771_CH02449 or sjp:SJA_C1-19860 or rbd:ALSL_1589 or reh:H16_B0464 or kin:AB182_10595 or kin:AB182_16990 or kin:AB182_23320 or kin:AB182_16940 or thk:CCZ27_17720 or reh:H16_B0522 or noe:CLI64_17800 or mci:Mesci_2020 or hsi:BOX17_13615 or mrm:A7982_02346

4. Trichloroethene:Glutathione S-(1,2-Dichlorovinyl)Transferase, EC 2.5.1.18
   TCE + GSH <-> DCVG + H+ + Cl-  (cytosol)
   Genes: kin:AB182_06865 or app:CAP2UW1_3233 or palh:B1H58_06770 or mme:Marme_2978 or noh:G5V57_32405 or rei:IE4771_CH02449 or sjp:SJA_C1-19860 or rbd:ALSL_1589 or reh:H16_B0464 or kin:AB182_10595 or kin:AB182_16990 or kin:AB182_23320 or kin:AB182_16940 or thk:CCZ27_17720 or reh:H16_B0522 or noe:CLI64_17800 or mci:Mesci_2020 or hsi:BOX17_13615 or mrm:A7982_02346

5. 2-(S-Glutathionyl)Acetyl-Chloride:Glutathione 2-(S-Glutathionyl)Acetyltransferase, EC 2.5.1.18
   GSH + 2-(S-Glutathionyl)acetyl chloride <-> 2-(S-Glutathionyl)acetyl glutathione + H+ + Cl-  (cytosol)
   Genes: kin:AB182_06865 or app:CAP2UW1_3233 or palh:B1H58_06770 or mme:Marme_2978 or noh:G5V57_32405 or rei:IE4771_CH02449 or sjp:SJA_C1-19860 or rbd:ALSL_1589 or reh:H16_B0464 or kin:AB182_10595 or kin:AB182_16990 or kin:AB182_23320 or kin:AB182_16940 or thk:CCZ27_17720 or reh:H16_B0522 or noe:CLI64_17800 or mci:Mesci_2020 or hsi:BOX17_13615 or mrm:A7982_02346

6. Chloroacetyl-Chloride:Glutathione S-Chloroacetyltransferase, EC 2.5.1.18
   Chloroacetyl chloride + GSH <-> S-(2-Chloroacetyl)glutathione + H+ + Cl-  (cytosol)
   Genes: kin:AB182_06865 or app:CAP2UW1_3233 or palh:B1H58_06770 or mme:Marme_2978 or noh:G5V57_32405 or rei:IE4771_CH02449 or sjp:SJA_C1-19860 or rbd:ALSL_1589 or reh:H16_B0464 or kin:AB182_10595 or kin:AB182_16990 or kin:AB182_23320 or kin:AB182_16940 or thk:CCZ27_17720 or reh:H16_B0522 or noe:CLI64_17800 or mci:Mesci_2020 or hsi:BOX17_13615 or mrm:A7982_02346

7. 1-Nitro-5-Hydroxy-6-Glutathionyl-5,6-Dihydronaphthalene Glutathione-Lyase (Epoxide-Forming), EC 2.5.1.18
   1-Nitronaphthalene-5,6-oxide + GSH <-> 1-Nitro-5-hydroxy-6-glutathionyl-5,6-dihydronaphthalene  (cytosol)
   Genes: kin:AB182_06865 or app:CAP2UW1_3233 or palh:B1H58_06770 or mme:Marme_2978 or noh:G5V57_32405 or rei:IE4771_CH02449 or sjp:SJA_C1-19860 or rbd:ALSL_1589 or reh:H16_B0464 or kin:AB182_10595 or kin:AB182_16990 or kin:AB182_23320 or kin:AB182_16940 or thk:CCZ27_17720 or reh:H16_B0522 or noe:CLI64_17800 or mci:Mesci_2020 or hsi:BOX17_13615 or mrm:A7982_02346

8. 1-Nitro-7-Hydroxy-8-Glutathionyl-7,8-Dihydronaphthalene Glutathione-Lyase (Epoxide-Forming), EC 2.5.1.18
   1-Nitronaphthalene-7,8-oxide + GSH <-> 1-Nitro-7-hydroxy-8-glutathionyl-7,8-dihydronaphthalene  (cytosol)
   Genes: kin:AB182_06865 or app:CAP2UW1_3233 or palh:B1H58_06770 or mme:Marme_2978 or noh:G5V57_32405 or rei:IE4771_CH02449 or sjp:SJA_C1-19860 or rbd:ALSL_1589 or reh:H16_B0464 or kin:AB182_10595 or kin:AB182_16990 or kin:AB182_23320 or kin:AB182_16940 or thk:CCZ27_17720 or reh:H16_B0522 or noe:CLI64_17800 or mci:Mesci_2020 or hsi:BOX17_13615 or mrm:A7982_02346

9. 2,3-Dihydro-2-S-Glutathionyl-3-Hydroxy Bromobenzene Glutathione-Lyase (Epoxide-Forming), EC 2.5.1.18
   Bromobenzene-2,3-oxide + GSH <-> 2,3-Dihydro-2-S-glutathionyl-3-hydroxy bromobenzene  (cytosol)
   Genes: kin:AB182_06865 or app:CAP2UW1_3233 or palh:B1H58_06770 or mme:Marme_2978 or noh:G5V57_32405 or rei:IE4771_CH02449 or sjp:SJA_C1-19860 or rbd:ALSL_1589 or reh:H16_B0464 or kin:AB182_10595 or kin:AB182_16990 or kin:AB182_23320 or kin:AB182_16940 or thk:CCZ27_17720 or reh:H16_B0522 or noe:CLI64_17800 or mci:Mesci_2020 or hsi:BOX17_13615 or mrm:A7982_02346

10. 7,8-dihydro-7-hydroxy-8-S-glutathionyl-benzo[a]pyrene hydrolase, EC 2.5.1.18
   Benzo[a]pyrene-cis-7,8-dihydrodiol + GSH <-> 7,8-Dihydro-7-hydroxy-8-S-glutathionyl-benzo[a]pyrene + H2O  (cytosol)
   Genes: kin:AB182_06865 or app:CAP2UW1_3233 or palh:B1H58_06770 or mme:Marme_2978 or noh:G5V57_32405 or rei:IE4771_CH02449 or sjp:SJA_C1-19860 or rbd:ALSL_1589 or reh:H16_B0464 or kin:AB182_10595 or kin:AB182_16990 or kin:AB182_23320 or kin:AB182_16940 or thk:CCZ27_17720 or reh:H16_B0522 or noe:CLI64_17800 or mci:Mesci_2020 or hsi:BOX17_13615 or mrm:A7982_02346

11. (1S)-Hydroxy-(2S)-Glutathionyl-1,2-Dihydronaphthalene Glutathione-Lyase (Epoxide-Forming), EC 2.5.1.18
   (1S,2R)-Naphthalene epoxide + GSH <-> (1S)-Hydroxy-(2S)-glutathionyl-1,2-dihydronaphthalene  (cytosol)
   Genes: kin:AB182_06865 or app:CAP2UW1_3233 or palh:B1H58_06770 or mme:Marme_2978 or noh:G5V57_32405 or rei:IE4771_CH02449 or sjp:SJA_C1-19860 or rbd:ALSL_1589 or reh:H16_B0464 or kin:AB182_10595 or kin:AB182_16990 or kin:AB182_23320 or kin:AB182_16940 or thk:CCZ27_17720 or reh:H16_B0522 or noe:CLI64_17800 or mci:Mesci_2020 or hsi:BOX17_13615 or mrm:A7982_02346

12. S-(2,2-Dichloro-1-Hydroxy)Ethyl-Glutathione 2,2-Dichloroacetaldehyde-Lyase (Glutathione-Forming), EC 2.5.1.18
   2,2-Dichloroacetaldehyde + GSH <-> S-(2,2-Dichloro-1-hydroxy)ethyl glutathione  (cytosol)
   Genes: kin:AB182_06865 or app:CAP2UW1_3233 or palh:B1H58_06770 or mme:Marme_2978 or noh:G5V57_32405 or rei:IE4771_CH02449 or sjp:SJA_C1-19860 or rbd:ALSL_1589 or reh:H16_B0464 or kin:AB182_10595 or kin:AB182_16990 or kin:AB182_23320 or kin:AB182_16940 or thk:CCZ27_17720 or reh:H16_B0522 or noe:CLI64_17800 or mci:Mesci_2020 or hsi:BOX17_13615 or mrm:A7982_02346

13. 4,5-Dihydro-4-Hydroxy-5-S-Glutathionyl-Benzo[A]Pyrene Glutathione-Lyase (Epoxide-Forming), EC 2.5.1.18
   Benzo[a]pyrene-4,5-oxide + GSH <-> 4,5-Dihydro-4-hydroxy-5-S-glutathionyl-benzo[a]pyrene  (cytosol)
   Genes: kin:AB182_06865 or app:CAP2UW1_3233 or palh:B1H58_06770 or mme:Marme_2978 or noh:G5V57_32405 or rei:IE4771_CH02449 or sjp:SJA_C1-19860 or rbd:ALSL_1589 or reh:H16_B0464 or kin:AB182_10595 or kin:AB182_16990 or kin:AB182_23320 or kin:AB182_16940 or thk:CCZ27_17720 or reh:H16_B0522 or noe:CLI64_17800 or mci:Mesci_2020 or hsi:BOX17_13615 or mrm:A7982_02346

14. 2-Bromoacetaldehyde:Glutathione S-(Formylmethyl)Transferase, EC 2.5.1.18
   2-Bromoacetaldehyde + GSH <-> HBr + S-(Formylmethyl)glutathione + H+  (cytosol)
   Genes: kin:AB182_06865 or app:CAP2UW1_3233 or palh:B1H58_06770 or mme:Marme_2978 or noh:G5V57_32405 or rei:IE4771_CH02449 or sjp:SJA_C1-19860 or rbd:ALSL_1589 or reh:H16_B0464 or kin:AB182_10595 or kin:AB182_16990 or kin:AB182_23320 or kin:AB182_16940 or thk:CCZ27_17720 or reh:H16_B0522 or noe:CLI64_17800 or mci:Mesci_2020 or hsi:BOX17_13615 or mrm:A7982_02346

15. 1,2-Dibromoethane:Glutathione Ethylenetransferase, EC 2.5.1.18
   1,2-Dibromoethane + GSH <-> Glutathione episulfonium ion + H+ + 2 HBr  (cytosol)
   Genes: kin:AB182_06865 or app:CAP2UW1_3233 or palh:B1H58_06770 or mme:Marme_2978 or noh:G5V57_32405 or rei:IE4771_CH02449 or sjp:SJA_C1-19860 or rbd:ALSL_1589 or reh:H16_B0464 or kin:AB182_10595 or kin:AB182_16990 or kin:AB182_23320 or kin:AB182_16940 or thk:CCZ27_17720 or reh:H16_B0522 or noe:CLI64_17800 or mci:Mesci_2020 or hsi:BOX17_13615 or mrm:A7982_02346

16. (1R)-Glutathionyl-(2R)-Hydroxy-1,2-Dihydronaphthalene Glutathione-Lyase (Epoxide-Forming), EC 2.5.1.18
   GSH + (1S,2R)-Naphthalene epoxide <-> (1R)-Glutathionyl-(2R)-hydroxy-1,2-dihydronaphthalene  (cytosol)
   Genes: kin:AB182_06865 or app:CAP2UW1_3233 or palh:B1H58_06770 or mme:Marme_2978 or noh:G5V57_32405 or rei:IE4771_CH02449 or sjp:SJA_C1-19860 or rbd:ALSL_1589 or reh:H16_B0464 or kin:AB182_10595 or kin:AB182_16990 or kin:AB182_23320 or kin:AB182_16940 or thk:CCZ27_17720 or reh:H16_B0522 or noe:CLI64_17800 or mci:Mesci_2020 or hsi:BOX17_13615 or mrm:A7982_02346

17. 3,4-Dihydro-3-Hydroxy-4-S-Glutathionyl Bromobenzene Glutathione-Lyase (Epoxide-Forming), EC 2.5.1.18
   Bromobenzene-3,4-oxide + GSH <-> 3,4-Dihydro-3-hydroxy-4-S-glutathionyl bromobenzene  (cytosol)
   Genes: kin:AB182_06865 or app:CAP2UW1_3233 or palh:B1H58_06770 or mme:Marme_2978 or noh:G5V57_32405 or rei:IE4771_CH02449 or sjp:SJA_C1-19860 or rbd:ALSL_1589 or reh:H16_B0464 or kin:AB182_10595 or kin:AB182_16990 or kin:AB182_23320 or kin:AB182_16940 or thk:CCZ27_17720 or reh:H16_B0522 or noe:CLI64_17800 or mci:Mesci_2020 or hsi:BOX17_13615 or mrm:A7982_02346

18. 1-Nitro-5-Glutathionyl-6-Hydroxy-5,6-Dihydronaphthalene Glutathione-Lyase (Epoxide-Forming), EC 2.5.1.18
   GSH + 1-Nitronaphthalene-5,6-oxide <-> 1-Nitro-5-glutathionyl-6-hydroxy-5,6-dihydronaphthalene  (cytosol)
   Genes: kin:AB182_06865 or app:CAP2UW1_3233 or palh:B1H58_06770 or mme:Marme_2978 or noh:G5V57_32405 or rei:IE4771_CH02449 or sjp:SJA_C1-19860 or rbd:ALSL_1589 or reh:H16_B0464 or kin:AB182_10595 or kin:AB182_16990 or kin:AB182_23320 or kin:AB182_16940 or thk:CCZ27_17720 or reh:H16_B0522 or noe:CLI64_17800 or mci:Mesci_2020 or hsi:BOX17_13615 or mrm:A7982_02346

19. (1R)-Hydroxy-(2R)-Glutathionyl-1,2-Dihydronaphthalene Glutathione-Lyase (Epoxide-Forming), EC 2.5.1.18
   (1R,2S)-Naphthalene epoxide + GSH <-> (1R)-Hydroxy-(2R)-glutathionyl-1,2-dihydronaphthalene  (cytosol)
   Genes: kin:AB182_06865 or app:CAP2UW1_3233 or palh:B1H58_06770 or mme:Marme_2978 or noh:G5V57_32405 or rei:IE4771_CH02449 or sjp:SJA_C1-19860 or rbd:ALSL_1589 or reh:H16_B0464 or kin:AB182_10595 or kin:AB182_16990 or kin:AB182_23320 or kin:AB182_16940 or thk:CCZ27_17720 or reh:H16_B0522 or noe:CLI64_17800 or mci:Mesci_2020 or hsi:BOX17_13615 or mrm:A7982_02346

20. 1-Nitro-7-Glutathionyl-8-Hydroxy-7,8-Dihydronaphthalene Glutathione-Lyase (Epoxide-Forming), EC 2.5.1.18
   GSH + 1-Nitronaphthalene-7,8-oxide <-> 1-Nitro-7-glutathionyl-8-hydroxy-7,8-dihydronaphthalene  (cytosol)
   Genes: kin:AB182_06865 or app:CAP2UW1_3233 or palh:B1H58_06770 or mme:Marme_2978 or noh:G5V57_32405 or rei:IE4771_CH02449 or sjp:SJA_C1-19860 or rbd:ALSL_1589 or reh:H16_B0464 or kin:AB182_10595 or kin:AB182_16990 or kin:AB182_23320 or kin:AB182_16940 or thk:CCZ27_17720 or reh:H16_B0522 or noe:CLI64_17800 or mci:Mesci_2020 or hsi:BOX17_13615 or mrm:A7982_02346